Model Exported from COBRA Toolbox (emilpaulitz/PCM): MetaCyc:neoxanthin biosynthesis
Organism: an organism or community that the file does not name
6 reactions and 2 genes.

reaction | equation | compartment | EC | gene rule | PMID
R06948: violaxanthin-neoxanthin isomerase (epoxide-opening) | Violaxanthin + 0.446751 prot_standard → neoxanthin | chloroplast | 5.3.99.9 | - | -
R06948_REV: violaxanthin-neoxanthin isomerase (epoxide-opening) (reversible) | neoxanthin + 0.446751 prot_standard → Violaxanthin | chloroplast | 5.3.99.9 | - | -
R06949_EXP_1: rxn04758 | neoxanthin + 19.977 prot_G01116 → 9'-cis-Neoxanthin | chloroplast | 1.14.15.24 | ATTaz_0_4G32780 | -
R06949_REV_EXP_1: R06949 (reversible) | 9'-cis-Neoxanthin + 19.977 prot_G01116 → neoxanthin | chloroplast | 1.14.15.24 | ATTaz_0_4G32780 | -
R06949_EXP_2: rxn04758 | neoxanthin + 0.413343 prot_G01242 → 9'-cis-Neoxanthin | chloroplast | 1.14.15.24 | ATTaz_0_5G51270 | -
R06949_REV_EXP_2: R06949 (reversible) | 9'-cis-Neoxanthin + 0.413343 prot_G01242 → neoxanthin | chloroplast | 1.14.15.24 | ATTaz_0_5G51270 | -

Genes: ATTaz_0_4G32780, ATTaz_0_5G51270